Path2Models BMID000000142747: D-Glutamine and D-glutamate metabolism
Organism: Leptospira interrogans serogroup Icterohaemorrhagiae serovar Lai (strain IPAV)
6 reactions and 6 genes.
The model assigns no subsystems; reactions are grouped by the KEGG pathway of their KEGG reaction, so a group may be only a fragment of its pathway. Arrows are two-way because the pipeline did not curate directions.

- H(+) + ADP + phosphate + UDP-N-acetylmuramoyl-L-alanyl-D-glutamate(4-) <=> UDP-N-acetylmuramoyl-L-alaninate(3-) + ATP + D-glutamate in the intracellular. UDP-N-acetylmuramoyl-L-alanine:D-glutamate ligase(ADP-forming) (EC 6.3.2.9), encoded by LIF_A0686.
- L-glutamate <=> D-glutamate in the intracellular. glutamate racemase (EC 5.1.1.3), encoded by LIF_A2467.
- H(+) + UDP-N-acetylmuramoyl-L-alaninate(3-) + ADP + phosphate <=> ATP + L-alanine zwitterion + UDP-N-acetyl-alpha-D-muramate in the intracellular. UDP-N-acetylmuramate:L-alanine ligase (ADP-forming) (EC 6.3.2.8), encoded by LIF_A1657.
- H2O + L-glutamine zwitterion <=> NH4(+) + L-glutamate in the intracellular. L-Glutamine amidohydrolase (EC 1.4.1.13, 1.4.7.1, 3.5.1.2, 3.5.1.38, 4.3.3.6, 6.3.5.4, 6.3.5.5), encoded by LIF_A1058.
- H2O + NAD(+) + L-glutamate <=> H(+) + NADH(2-) + NH4(+) + 2-oxoglutarate in the intracellular. L-glutamate:NAD+ oxidoreductase (deaminating) (EC 1.4.1.2, 1.4.1.3, 1.4.1.4), encoded by LIF_A0777 or LIF_A1730.
- H2O + NADP(+) + L-glutamate <=> H(+) + NH4(+) + 2-oxoglutarate + NADPH in the intracellular. L-Glutamate:NADP+ oxidoreductase (deaminating) (EC 1.4.1.13, 1.4.1.2, 1.4.1.3, 1.4.1.4), encoded by LIF_A0777 or LIF_A1730.